Fatty acid desaturation (odd-chain) in Homo sapiens
Subsystem of ecModel (SysBioChalmers/EnzymeConstrained_humanModels), a genome-scale metabolic model of Homo sapiens. It holds 6 reactions and 2 genes.

- H+ + heptadecanoyl-CoA + NADPH + O2 → pmet_HMR_2288 in the cytosol. (arm), encoded by SCD or SCD5.
- 0.00079365 prot_O00767 [extracellular] + pmet_HMR_2288 [cytosol] → (10Z)-heptadecenoyl-CoA [cytosol] + 2 H2O [cytosol] + NADP+ [cytosol]. (No1), encoded by SCD.
- 0.00079365 prot_Q86SK9 [extracellular] + pmet_HMR_2288 [cytosol] → (10Z)-heptadecenoyl-CoA [cytosol] + 2 H2O [cytosol] + NADP+ [cytosol]. (No2), encoded by SCD5.
- H+ + heptadecanoyl-CoA + NADPH + O2 → pmet_HMR_2289 in the cytosol. (arm), encoded by SCD or SCD5.
- 0.00079365 prot_O00767 [extracellular] + pmet_HMR_2289 [cytosol] → 9-heptadecenoyl-CoA [cytosol] + 2 H2O [cytosol] + NADP+ [cytosol]. (No1), encoded by SCD.
- 0.00079365 prot_Q86SK9 [extracellular] + pmet_HMR_2289 [cytosol] → 9-heptadecenoyl-CoA [cytosol] + 2 H2O [cytosol] + NADP+ [cytosol]. (No2), encoded by SCD5.

Genes: SCD, SCD5